Propanoate metabolism in Acinetobacter baumannii strain 470.3362
Subsystem of iCN718 strain model 470.3362, a genome-scale metabolic model of Acinetobacter baumannii strain 470.3362. It holds 10 reactions and 24 genes.

- 3-Hydroxypropionyl-CoA <=> H2O + Propenoyl-CoA in the cytosol. 3-Hydroxypropionyl-CoA hydro-lyase (EC 4.2.1.116, 4.2.1.17), encoded by ABAYE0482 or ABAYE0915 or ABAYE2065 or ABAYE2290 or ABAYE2304 or ABAYE2311 or ABAYE2369 or ABAYE2370 or ABAYE2628 or ABAYE2852 or ABAYE3186 or ABAYE3763 or ABAYE3764 or ABAYE3470.
- FAD + Propanoyl-CoA <=> FADH2 + Propenoyl-CoA in the cytosol. PPDH, encoded by ABAYE1296 or ABAYE3768.
- 2-Oxobutanoate + CoA <=> Formate + 2 Propanoyl-CoA in the cytosol. FACT, no gene assigned.
- Phosphate + Propanoyl-CoA <=> CoA + Propanoyl phosphate in the cytosol. Phosphate acetyltransferase (EC 2.3.1.222, 2.3.1.8), encoded by ABAYE1138 or ABAYE3283.
- ADP C10H12N5O10P2 + Propanoyl phosphate <=> ATP C10H12N5O13P3 + Propionate (n-C3:0) in the cytosol. Propionate kinase (EC 2.7.2.15), encoded by ABAYE3282.
- ATP C10H12N5O13P3 + Propionate (n-C3:0) <=> Propionyladenylate + Diphosphate in the cytosol. APAT_1, encoded by ABAYE0179 or ABAYE1413 or ABAYE3766.
- CoA + Propionyladenylate <=> AMP C10H12N5O7P + H+ + Propanoyl-CoA in the cytosol. PACPT_1, encoded by ABAYE0179 or ABAYE1413 or ABAYE3766.
- H2O + Oxaloacetate + Propanoyl-CoA => 2-Methylcitrate + CoA + H+ in the cytosol. 2-methylcitrate synthase (EC 2.3.3.5), encoded by ABAYE3792.
- ATP C10H12N5O13P3 + Bicarbonate + Propanoyl-CoA <=> ADP C10H12N5O10P2 + H+ + (S)-Methylmalonyl-CoA + Phosphate in the cytosol. Propionyl-CoA carboxylase (EC 6.4.1.3), encoded by ABAYE0480.
- CoA + (S)-Methylmalonate semialdehyde + NAD+ => CO2 + NADH + Propanoyl-CoA in the cytosol. (S)-Methylmalonate semialdehyde:NAD+ oxidoreductase (CoA-propanoylating) (EC 1.2.1.27), encoded by ABAYE1296 or ABAYE3768.

Genes: ABAYE0482, ABAYE0915, ABAYE2065, ABAYE2290, ABAYE2304, ABAYE2311, ABAYE2369, ABAYE2370, ABAYE2628, ABAYE2852, ABAYE3186, ABAYE3763, ABAYE3764, ABAYE3470, ABAYE3282, ABAYE1138, ABAYE3283, ABAYE3792, ABAYE0480, ABAYE1296, ABAYE3768, ABAYE0179, ABAYE1413, ABAYE3766